One subsystem of EMBL GEMs Dysgonomonas mossii DSM 22836, a genome-scale metabolic model of Dysgonomonas mossii DSM 22836: 122 reactions and 37 genes.
The model file names no subsystems; reactions are grouped by the subsystem or pathway that their identifiers have in BiGG, VMH, KEGG or MetaCyc, so a group may be only a fragment of its pathway.

- Acetoacetyl-ACP + H+ + NADPH ⇌ (3R)-3-Hydroxyacyl-[acyl-carrier protein] + NADP+ in the cytosol. 3-oxoacyl-[acyl-carrier-protein] reductase (n-C4:0) (EC 1.1.1.100), encoded by fabG or HMPREF9456_RS11265.
- (3R)-3-Hydroxyacyl-[acyl-carrier protein] → But-2-enoyl-[acyl-carrier protein] + H2O in the cytosol. 3-hydroxyacyl-[acyl-carrier-protein] dehydratase (n-C4:0) (EC 4.2.1.58), no gene assigned.
- But-2-enoyl-[acyl-carrier protein] + H+ + NADH → Butyryl-ACP (n-C4:0ACP) + NAD+ in the cytosol. Enoyl-[acyl-carrier-protein] reductase (NADH) (n-C4:0) (EC 2.3.1.-), encoded by HMPREF9456_RS01385 or WP_006841763.1.
- Butyryl-ACP (n-C4:0ACP) + H+ + Malonyl-[acyl-carrier protein] → 3-Oxohexanoyl-[acyl-carrier protein] + Acyl carrier protein + CO2 in the cytosol. 3-oxoacyl-[acyl-carrier-protein] synthase (n-C6:0) (EC 2.3.1.86), encoded by HMPREF9456_RS05130 or fabF.
- 3-Oxohexanoyl-[acyl-carrier protein] + H+ + NADPH ⇌ (R)-3-Hydroxyhexanoyl-[acyl-carrier protein] + NADP+ in the cytosol. 3-oxoacyl-[acyl-carrier-protein] reductase (n-C6:0) (EC 2.3.1.86), encoded by fabG or HMPREF9456_RS11265.
- (R)-3-Hydroxyhexanoyl-[acyl-carrier protein] → H2O + Trans-Hex-2-enoyl-[acyl-carrier protein] in the cytosol. 3-hydroxyacyl-[acyl-carrier-protein] dehydratase (n-C6:0) (EC 4.2.1.59), no gene assigned.
- H+ + NADH + Trans-Hex-2-enoyl-[acyl-carrier protein] → Hexanoyl-ACP (n-C6:0ACP) + NAD+ in the cytosol. Enoyl-[acyl-carrier-protein] reductase (NADH) (n-C6:0) (EC 2.3.1.-), encoded by HMPREF9456_RS01385 or WP_006841763.1.
- H+ + Hexanoyl-ACP (n-C6:0ACP) + Malonyl-[acyl-carrier protein] → 3-Oxooctanoyl-[acyl-carrier protein] + Acyl carrier protein + CO2 in the cytosol. 3-oxoacyl-[acyl-carrier-protein] synthase (n-C8:0) (EC 2.3.1.86), encoded by HMPREF9456_RS05130 or fabF.
- 3-Oxooctanoyl-[acyl-carrier protein] + H+ + NADPH ⇌ (R)-3-Hydroxyoctanoyl-[acyl-carrier protein] + NADP+ in the cytosol. 3-oxoacyl-[acyl-carrier-protein] reductase (n-C8:0) (EC 2.3.1.86), encoded by fabG or HMPREF9456_RS11265.
- (R)-3-Hydroxyoctanoyl-[acyl-carrier protein] → H2O + Trans-Oct-2-enoyl-[acyl-carrier protein] in the cytosol. 3-hydroxyacyl-[acyl-carrier-protein] dehydratase (n-C8:0) (EC 4.2.1.59), no gene assigned.
- H+ + NADH + Trans-Oct-2-enoyl-[acyl-carrier protein] → NAD+ + Octanoyl-ACP (n-C8:0ACP) in the cytosol. Enoyl-[acyl-carrier-protein] reductase (NADH) (n-C8:0) (EC 2.3.1.-), encoded by HMPREF9456_RS01385 or WP_006841763.1.
- H+ + Malonyl-[acyl-carrier protein] + Octanoyl-ACP (n-C8:0ACP) → 3-Oxodecanoyl-[acyl-carrier protein] + Acyl carrier protein + CO2 in the cytosol. 3-oxoacyl-[acyl-carrier-protein] synthase (n-C10:0) (EC 2.3.1.86), encoded by HMPREF9456_RS05130 or fabF.
- 3-Oxodecanoyl-[acyl-carrier protein] + H+ + NADPH ⇌ (R)-3-Hydroxydecanoyl-[acyl-carrier protein] + NADP+ in the cytosol. 3-oxoacyl-[acyl-carrier-protein] reductase (n-C10:0) (EC 2.3.1.86), encoded by fabG or HMPREF9456_RS11265.
- (R)-3-Hydroxydecanoyl-[acyl-carrier protein] → H2O + Trans-Dec-2-enoyl-[acyl-carrier protein] in the cytosol. 3-hydroxyacyl-[acyl-carrier-protein] dehydratase (n-C10:0) (EC 4.2.1.59), no gene assigned.
- H+ + NADH + Trans-Dec-2-enoyl-[acyl-carrier protein] → Decanoyl-ACP (n-C10:0ACP) + NAD+ in the cytosol. Enoyl-[acyl-carrier-protein] reductase (NADH) (n-C10:0) (EC 2.3.1.-), encoded by HMPREF9456_RS01385 or WP_006841763.1.
- Decanoyl-ACP (n-C10:0ACP) + H+ + Malonyl-[acyl-carrier protein] → 3-Oxododecanoyl-[acyl-carrier protein] + Acyl carrier protein + CO2 in the cytosol. 3-oxoacyl-[acyl-carrier-protein] synthase (n-C12:0) (EC 2.3.1.86), encoded by HMPREF9456_RS05130 or fabF.
- 3-Oxododecanoyl-[acyl-carrier protein] + H+ + NADPH ⇌ (R)-3-Hydroxydodecanoyl-[acyl-carrier protein] + NADP+ in the cytosol. 3-oxoacyl-[acyl-carrier-protein] reductase (n-C12:0) (EC 2.3.1.86), encoded by fabG or HMPREF9456_RS11265.
- (R)-3-Hydroxydodecanoyl-[acyl-carrier protein] → H2O + Trans-Dodec-2-enoyl-[acyl-carrier protein] in the cytosol. 3-hydroxyacyl-[acyl-carrier-protein] dehydratase (n-C12:0) (EC 4.2.1.59), no gene assigned.
- H+ + NADH + Trans-Dodec-2-enoyl-[acyl-carrier protein] → Dodecanoyl-ACP (n-C12:0ACP) + NAD+ in the cytosol. Enoyl-[acyl-carrier-protein] reductase (NADH) (n-C12:0) (EC 2.3.1.-), encoded by HMPREF9456_RS01385 or WP_006841763.1.
- Dodecanoyl-ACP (n-C12:0ACP) + H+ + Malonyl-[acyl-carrier protein] → 3-Oxotetradecanoyl-[acyl-carrier protein] + Acyl carrier protein + CO2 in the cytosol. 3-oxoacyl-[acyl-carrier-protein] synthase (n-C14:0) (EC 2.3.1.86), encoded by HMPREF9456_RS05130 or fabF.
- 3-Oxotetradecanoyl-[acyl-carrier protein] + H+ + NADPH ⇌ (R)-3-Hydroxytetradecanoyl-[acyl-carrier protein] + NADP+ in the cytosol. 3-oxoacyl-[acyl-carrier-protein] reductase (n-C14:0) (EC 2.3.1.86), encoded by fabG or HMPREF9456_RS11265.
- (R)-3-Hydroxytetradecanoyl-[acyl-carrier protein] → H2O + Trans-Tetradec-2-enoyl-[acyl-carrier protein] in the cytosol. 3-hydroxyacyl-[acyl-carrier-protein] dehydratase (n-C14:0) (EC 4.2.1.59), no gene assigned.
- H+ + NADH + Trans-Tetradec-2-enoyl-[acyl-carrier protein] → Myristoyl-ACP (n-C14:0ACP) + NAD+ in the cytosol. Enoyl-[acyl-carrier-protein] reductase (NADH) (n-C14:0) (EC 2.3.1.-), encoded by HMPREF9456_RS01385 or WP_006841763.1.
- H+ + Malonyl-[acyl-carrier protein] + Myristoyl-ACP (n-C14:0ACP) → 3-Oxohexadecanoyl-[acyl-carrier protein] + Acyl carrier protein + CO2 in the cytosol. 3-oxoacyl-[acyl-carrier-protein] synthase (n-C16:0) (EC 2.3.1.86), encoded by HMPREF9456_RS05130 or fabF.
- 3-Oxohexadecanoyl-[acyl-carrier protein] + H+ + NADPH ⇌ R-3-hydroxypalmitoyl-[acyl-carrier protein] + NADP+ in the cytosol. 3-oxoacyl-[acyl-carrier-protein] reductase (n-C16:0) (EC 2.3.1.86), encoded by fabG or HMPREF9456_RS11265.
- R-3-hydroxypalmitoyl-[acyl-carrier protein] → H2O + Trans-Hexadec-2-enoyl-[acyl-carrier protein] in the cytosol. 3-hydroxyacyl-[acyl-carrier-protein] dehydratase (n-C16:0) (EC 4.2.1.59), no gene assigned.
- H+ + NADH + Trans-Hexadec-2-enoyl-[acyl-carrier protein] → NAD+ + Palmitoyl-ACP (n-C16:0ACP) in the cytosol. Enoyl-[acyl-carrier-protein] reductase (NADH) (n-C16:0) (EC 1.3.1.9), encoded by HMPREF9456_RS01385 or WP_006841763.1.
- H+ + Malonyl-[acyl-carrier protein] + Palmitoyl-ACP (n-C16:0ACP) → 3-Oxooctadecanoyl-[acyl-carrier protein] + Acyl carrier protein + CO2 in the cytosol. 3-oxoacyl-[acyl-carrier-protein] synthase (n-C18:0) (EC 2.3.1.41), encoded by HMPREF9456_RS05130 or fabF.
- 3-Oxooctadecanoyl-[acyl-carrier protein] + H+ + NADPH ⇌ (R)-3-Hydroxyoctadecanoyl-[acyl-carrier protein] + NADP+ in the cytosol. 3-oxoacyl-[acyl-carrier-protein] reductase (n-C18:0) (EC 1.1.1.100), encoded by fabG or HMPREF9456_RS11265.
- (R)-3-Hydroxyoctadecanoyl-[acyl-carrier protein] → H2O + Trans-octadec-2-enoyl-[acyl-carrier protein] in the cytosol. 3-hydroxyacyl-[acyl-carrier-protein] dehydratase (n-C18:0) (EC 4.2.1.61), no gene assigned.
- H+ + NADH + Trans-octadec-2-enoyl-[acyl-carrier protein] → NAD+ + Octadecanoyl-ACP (n-C18:0ACP) in the cytosol. Enoyl-[acyl-carrier-protein] reductase (NADH) (n-C18:0) (EC 1.3.1.9), encoded by HMPREF9456_RS01385 or WP_006841763.1.
- H+ + NADPH + Trans-octadec-2-enoyl-[acyl-carrier protein] → NADP+ + Octadecanoyl-ACP (n-C18:0ACP) in the cytosol. Enoyl-[acyl-carrier-protein] reductase (NADPH) (n-C18:0) (EC 1.3.1.10), encoded by HMPREF9456_RS01385.
- Acyl carrier protein + ATP + Tetradecanoate (n-C14:0) → AMP + Myristoyl-ACP (n-C14:0ACP) + Diphosphate in the cytosol. Acyl-[acyl-carrier-protein] synthetase (n-C14:0) (EC 6.2.1.20), encoded by HMPREF9456_RS05895.
- H2O + Myristoyl-ACP (n-C14:0ACP) → Acyl carrier protein + H+ + Tetradecanoate (n-C14:0) in the cytosol. Fatty-acyl-ACP hydrolase (EC 3.1.2.14), encoded by HMPREF9456_RS04165.
- Acyl carrier protein + ATP + Tetradecenoate (n-C14:1) → AMP + Diphosphate + Cis-tetradec-7-enoyl-[acyl-carrier protein] (n-C14:1) in the cytosol. Acyl-[acyl-carrier-protein] synthetase  (n-C14:1) (EC 6.2.1.20), encoded by HMPREF9456_RS05895.
- H+ + Malonyl-[acyl-carrier protein] + Cis-tetradec-7-enoyl-[acyl-carrier protein] (n-C14:1) → 3-oxo-cis-palm-9-eoyl-[acyl-carrier protein] + Acyl carrier protein + CO2 in the cytosol. 3-oxoacyl-[acyl-carrier-protein] synthase (n-C16:1) (EC 2.3.1.41), encoded by HMPREF9456_RS05130 or fabF.
- 3-oxo-cis-palm-9-eoyl-[acyl-carrier protein] + H+ + NADPH → (R)-3-hydroxy-cis-palm-9-eoyl-[acyl-carrier protein] + NADP+ in the cytosol. 3-oxoacyl-[acyl-carrier-protein] reductase (n-C16:1) (EC 1.1.1.100), encoded by fabG or HMPREF9456_RS11265.
- (R)-3-hydroxy-cis-palm-9-eoyl-[acyl-carrier protein] → H2O + Trans-3-cis-9-palmitoleoyl-[acyl-carrier protein] in the cytosol. 3-hydroxyacyl-[acyl-carrier-protein] dehydratase (n-C16:1) (EC 4.2.1.61), no gene assigned.
- H+ + NADH + Trans-3-cis-9-palmitoleoyl-[acyl-carrier protein] → Cis-hexadec-9-enoyl-[acyl-carrier protein] (n-C16:1) + NAD+ in the cytosol. Enoyl-[acyl-carrier-protein] reductase (NADH) (n-C16:1) (EC 1.3.1.9), encoded by HMPREF9456_RS01385 or WP_006841763.1.
- H+ + Cis-hexadec-9-enoyl-[acyl-carrier protein] (n-C16:1) + Malonyl-[acyl-carrier protein] → 3-oxo-cis-vacc-11-enoyl-[acyl-carrier protein] + Acyl carrier protein + CO2 in the cytosol. 3-oxoacyl-[acyl-carrier-protein] synthase (n-C18:1) (EC 2.3.1.179), encoded by HMPREF9456_RS05130 or fabF.
- 3-oxo-cis-vacc-11-enoyl-[acyl-carrier protein] + H+ + NADPH → (R)-3-hydroxy-cis-vacc-11-enoyl-[acyl-carrier protein] + NADP+ in the cytosol. 3-oxoacyl-[acyl-carrier-protein] reductase (n-C18:1) (EC 1.1.1.100), encoded by fabG or HMPREF9456_RS11265.
- (R)-3-hydroxy-cis-vacc-11-enoyl-[acyl-carrier protein] → H2O + Trans-3-cis-11-vacceoyl-[acyl-carrier protein] in the cytosol. 3-hydroxyacyl-[acyl-carrier-protein] dehydratase (n-C18:1) (EC 4.2.1.61), no gene assigned.
- H+ + NADH + Trans-3-cis-11-vacceoyl-[acyl-carrier protein] → NAD+ + Cis-octadec-11-enoyl-[acyl-carrier protein] (n-C18:1) in the cytosol. Enoyl-[acyl-carrier-protein] reductase (NADH) (n-C18:1) (EC 1.3.1.9), encoded by HMPREF9456_RS01385 or WP_006841763.1.
- H+ + NADPH + Trans-3-cis-11-vacceoyl-[acyl-carrier protein] → NADP+ + Cis-octadec-11-enoyl-[acyl-carrier protein] (n-C18:1) in the cytosol. Enoyl-[acyl-carrier-protein] reductase (NADPH) (n-C18:1) (EC 1.3.1.10), encoded by HMPREF9456_RS01385.
- Acyl carrier protein + ATP + Hexadecanoate (n-C16:0) → AMP + Palmitoyl-ACP (n-C16:0ACP) + Diphosphate in the cytosol. Acyl-[acyl-carrier-protein] synthetase  (n-C16:0) (EC 6.2.1.20), encoded by HMPREF9456_RS05895.
- H2O + Palmitoyl-ACP (n-C16:0ACP) → Acyl carrier protein + H+ + Hexadecanoate (n-C16:0) in the cytosol. Fatty-acyl-ACP hydrolase (EC 3.1.2.14), encoded by HMPREF9456_RS04165.
- Acyl carrier protein + ATP + Hexadecenoate (n-C16:1) → AMP + Cis-hexadec-9-enoyl-[acyl-carrier protein] (n-C16:1) + Diphosphate in the cytosol. Acyl-[acyl-carrier-protein] synthetase  (n-C16:1), encoded by HMPREF9456_RS05895.
- H2O + Cis-hexadec-9-enoyl-[acyl-carrier protein] (n-C16:1) → Acyl carrier protein + H+ + Hexadecenoate (n-C16:1) in the cytosol. Fatty-acyl-ACP hydrolase (EC 3.1.2.14), encoded by HMPREF9456_RS04165.
- Acyl carrier protein + ATP + Octadecenoate (n-C18:1) → AMP + Cis-octadec-11-enoyl-[acyl-carrier protein] (n-C18:1) + Diphosphate in the cytosol. Acyl-[acyl-carrier-protein] synthetase  (n-C18:1), encoded by HMPREF9456_RS05895.
- Acyl carrier protein + ATP + Octadecanoate (n-C18:0) → AMP + Octadecanoyl-ACP (n-C18:0ACP) + Diphosphate in the cytosol. Acyl-[acyl-carrier-protein] synthetase  (n-C18:0) (EC 6.2.1.20), encoded by HMPREF9456_RS05895.
- Acyl carrier protein + ATP + Dodecanoate (n-C12:0) → AMP + Dodecanoyl-ACP (n-C12:0ACP) + Diphosphate in the cytosol. Acyl-[acyl-carrier-protein] synthetase  (n-C12:0) (EC 6.2.1.), encoded by HMPREF9456_RS05895.
- Dodecanoyl-ACP (n-C12:0ACP) + H2O → Acyl carrier protein + Dodecanoate (n-C12:0) + H+ in the cytosol. Fatty-acyl-ACP hydrolase (EC 3.1.2.21), encoded by HMPREF9456_RS04165.
- Acyl carrier protein + ATP + Decanoate (n-C10:0) → AMP + Decanoyl-ACP (n-C10:0ACP) + Diphosphate in the cytosol. Acyl-[acyl-carrier-protein] synthetase  (n-C10:0) (EC 6.2.1.20), encoded by HMPREF9456_RS05895.
- Decanoyl-ACP (n-C10:0ACP) + H2O → Acyl carrier protein + Decanoate (n-C10:0) + H+ in the cytosol. Fatty-acyl-ACP hydrolase (EC 3.1.2.21), encoded by HMPREF9456_RS04165.
- Acyl carrier protein + ATP + Octanoate (n-C8:0) → AMP + Octanoyl-ACP (n-C8:0ACP) + Diphosphate in the cytosol. Acyl-[acyl-carrier-protein] synthetase  (n-C8:0) (EC 6.2.1.), encoded by HMPREF9456_RS05895.
- H2O + Octanoyl-ACP (n-C8:0ACP) → Acyl carrier protein + H+ + Octanoate (n-C8:0) in the cytosol. Fatty-acyl-ACP hydrolase (EC 3.1.2.21), encoded by HMPREF9456_RS04165.
- H+ + NADPH + Trans-3-cis-9-palmitoleoyl-[acyl-carrier protein] → Cis-hexadec-9-enoyl-[acyl-carrier protein] (n-C16:1) + NADP+ in the cytosol. Enoyl-[acyl-carrier-protein] reductase (NADPH) (n-C16:1) (EC 1.3.1.10), encoded by HMPREF9456_RS01385.
- H2O + Cis-tetradec-7-enoyl-[acyl-carrier protein] (n-C14:1) → Acyl carrier protein + H+ + Tetradecenoate (n-C14:1) in the cytosol. Fatty-acyl-ACP hydrolase (EC 3.1.2.14), encoded by HMPREF9456_RS04165.
- H+ + NADPH + Trans-Hexadec-2-enoyl-[acyl-carrier protein] → NADP+ + Palmitoyl-ACP (n-C16:0ACP) in the cytosol. Enoyl-[acyl-carrier-protein] reductase (NADPH) (n-C16:0) (EC 1.3.1.10), encoded by HMPREF9456_RS01385.
- H+ + NADPH + Trans-Tetradec-2-enoyl-[acyl-carrier protein] → Myristoyl-ACP (n-C14:0ACP) + NADP+ in the cytosol. Enoyl-[acyl-carrier-protein] reductase (NADPH) (n-C14:0) (EC 2.3.1.86), encoded by HMPREF9456_RS01385.
- H+ + NADPH + Trans-Dodec-2-enoyl-[acyl-carrier protein] → Dodecanoyl-ACP (n-C12:0ACP) + NADP+ in the cytosol. Enoyl-[acyl-carrier-protein] reductase (NADPH) (n-C12:0) (EC 2.3.1.86), encoded by HMPREF9456_RS01385.
- H+ + NADPH + Trans-Dec-2-enoyl-[acyl-carrier protein] → Decanoyl-ACP (n-C10:0ACP) + NADP+ in the cytosol. Enoyl-[acyl-carrier-protein] reductase (NADPH) (n-C10:0) (EC 2.3.1.86), encoded by HMPREF9456_RS01385.
- Trans-Dec-2-enoyl-[acyl-carrier protein] ⇌ Cis-dec-3-enoyl-[acyl-carrier protein] (n-C10:1) in the cytosol. Trans-2-decenoyl-ACP isomerase, no gene assigned.
- Cis-dec-3-enoyl-[acyl-carrier protein] (n-C10:1) + H+ + Malonyl-[acyl-carrier protein] → 3-oxo-cis-dodec-5-enoyl-[acyl-carrier protein] + Acyl carrier protein + CO2 in the cytosol. 3-oxoacyl-[acyl-carrier-protein] synthase (n-C12:1) (EC 2.3.1.41), encoded by HMPREF9456_RS05130 or fabF.
- 3-oxo-cis-dodec-5-enoyl-[acyl-carrier protein] + H+ + NADPH → (R)-3-hydroxy-cis-dodec-5-enoyl-[acyl-carrier protein] + NADP+ in the cytosol. 3-oxoacyl-[acyl-carrier-protein] reductase (n-C12:1) (EC 1.1.1.100), encoded by fabG or HMPREF9456_RS11265.
- (R)-3-hydroxy-cis-dodec-5-enoyl-[acyl-carrier protein] → H2O + Trans-3-cis-5-dodecenoyl-[acyl-carrier protein] in the cytosol. 3-hydroxyacyl-[acyl-carrier-protein] dehydratase (n-C12:1) (EC 4.2.1.61), no gene assigned.
- H+ + NADH + Trans-3-cis-5-dodecenoyl-[acyl-carrier protein] → Cis-dodec-5-enoyl-[acyl-carrier protein] (n-C12:1) + NAD+ in the cytosol. Enoyl-[acyl-carrier-protein] reductase (NADH) (n-C12:1) (EC 1.3.1.9), encoded by HMPREF9456_RS01385 or WP_006841763.1.
- Cis-dodec-5-enoyl-[acyl-carrier protein] (n-C12:1) + H+ + Malonyl-[acyl-carrier protein] → 3-oxo-cis-myristol-7-eoyl-[acyl-carrier protein] + Acyl carrier protein + CO2 in the cytosol. 3-oxoacyl-[acyl-carrier-protein] synthase (n-C14:1) (EC 2.3.1.41), encoded by HMPREF9456_RS05130 or fabF.
- 3-oxo-cis-myristol-7-eoyl-[acyl-carrier protein] + H+ + NADPH → (R)-3-hydroxy-cis-myristol-7-eoyl-[acyl-carrier protein] + NADP+ in the cytosol. 3-oxoacyl-[acyl-carrier-protein] reductase (n-C14:1) (EC 1.1.1.100), encoded by fabG or HMPREF9456_RS11265.
- (R)-3-hydroxy-cis-myristol-7-eoyl-[acyl-carrier protein] → H2O + Trans-3-cis-7-myristoleoyl-[acyl-carrier protein] in the cytosol. 3-hydroxyacyl-[acyl-carrier-protein] dehydratase (n-C14:1) (EC 4.2.1.61), no gene assigned.
- H+ + NADH + Trans-3-cis-7-myristoleoyl-[acyl-carrier protein] → NAD+ + Cis-tetradec-7-enoyl-[acyl-carrier protein] (n-C14:1) in the cytosol. Enoyl-[acyl-carrier-protein] reductase (NADH) (n-C14:1) (EC 1.3.1.9), encoded by HMPREF9456_RS01385 or WP_006841763.1.
- H+ + NADPH + Trans-3-cis-7-myristoleoyl-[acyl-carrier protein] → NADP+ + Cis-tetradec-7-enoyl-[acyl-carrier protein] (n-C14:1) in the cytosol. Enoyl-[acyl-carrier-protein] reductase (NADPH) (n-C14:1) (EC 1.3.1.10), encoded by HMPREF9456_RS01385.
- H+ + NADPH + Trans-3-cis-5-dodecenoyl-[acyl-carrier protein] → Cis-dodec-5-enoyl-[acyl-carrier protein] (n-C12:1) + NADP+ in the cytosol. Enoyl-[acyl-carrier-protein] reductase (NADPH) (n-C12:1) (EC 1.3.1.10), encoded by HMPREF9456_RS01385.
- H+ + NADPH + Trans-Oct-2-enoyl-[acyl-carrier protein] → NADP+ + Octanoyl-ACP (n-C8:0ACP) in the cytosol. Enoyl-[acyl-carrier-protein] reductase (NADPH) (n-C8:0) (EC 2.3.1.86), encoded by HMPREF9456_RS01385.
- H+ + NADPH + Trans-Hex-2-enoyl-[acyl-carrier protein] → Hexanoyl-ACP (n-C6:0ACP) + NADP+ in the cytosol. Enoyl-[acyl-carrier-protein] reductase (NADPH) (n-C6:0) (EC 2.3.1.86), encoded by HMPREF9456_RS01385.
- But-2-enoyl-[acyl-carrier protein] + H+ + NADPH → Butyryl-ACP (n-C4:0ACP) + NADP+ in the cytosol. Enoyl-[acyl-carrier-protein] reductase (NADPH) (n-C4:0) (EC 2.3.1.86), encoded by HMPREF9456_RS01385.
- 2 D-Alanine + ATP ⇌ ADP + D-Alanyl-D-alanine + H+ + Phosphate in the cytosol. D-alanine-D-alanine ligase (reversible) (EC 6.3.2.4), encoded by HMPREF9456_RS04215.
- D-Alanyl-D-alanine + ATP + UDP-N-acetylmuramoyl-L-alanyl-D-gamma-glutamyl-meso-2,6-diaminopimelate → ADP + H+ + Phosphate + UDP-N-acetylmuramoyl-L-alanyl-D-glutamyl-meso-2,6-diaminopimeloyl-D-alanyl-D-alanine in the cytosol. UDP-N-acetylmuramoyl-L-alanyl-D-glutamyl-meso-2,6-diaminopimeloyl-D-alanyl-D-alanine synthetase (EC 6.3.2.10), encoded by HMPREF9456_RS12680.
- Undecaprenyl phosphate + UDP-N-acetylmuramoyl-L-alanyl-D-glutamyl-meso-2,6-diaminopimeloyl-D-alanyl-D-alanine → Undecaprenyl-diphospho-N-acetylmuramoyl-L-alanyl-D-glutamyl-meso-2,6-diaminopimeloyl-D-alanyl-D-alanine + UMP in the cytosol. Phospho-N-acetylmuramoyl-pentapeptide-transferase (meso-2,6-diaminopimelate) (EC 2.7.8.13), encoded by mraY.
- UDP-N-acetyl-D-glucosamine + Undecaprenyl-diphospho-N-acetylmuramoyl-L-alanyl-D-glutamyl-meso-2,6-diaminopimeloyl-D-alanyl-D-alanine → H+ + Undecaprenyl-diphospho-N-acetylmuramoyl-(N-acetylglucosamine)-L-ala-D-glu-meso-2,6-diaminopimeloyl-D-ala-D-ala + UDP in the cytosol. UDP-N-acetylglucosamine-N-acetylmuramyl-(pentapeptide)pyrophosphoryl-undecaprenol N-acetylglucosamine transferase (EC 2.4.1.227), encoded by murG.
- ATP [cytosol] + CoA [cytosol] + Decanoate (n-C10:0) [periplasm] + H+ [periplasm] → AMP [cytosol] + Decanoyl-CoA (n-C10:0CoA) [cytosol] + H+ [cytosol] + Diphosphate [cytosol]. Fatty-acid-CoA ligase (decanoate transport via vectoral Co-A coupling), encoded by HMPREF9456_RS02345 or HMPREF9456_RS05895.
- Decanoyl-CoA (n-C10:0CoA) + H2O → CoA + Decanoate (n-C10:0) + H+ in the cytosol. Fatty-acid-CoA thioesterase (decanoate) (EC 3.1.2.2), no gene assigned.
- ATP [cytosol] + CoA [cytosol] + Dodecanoate (n-C12:0) [periplasm] + H+ [periplasm] → AMP [cytosol] + Dodecanoyl-CoA (n-C12:0CoA) [cytosol] + H+ [cytosol] + Diphosphate [cytosol]. Fatty-acid-CoA ligase (dodecanoate transport via vectoral Co-A coupling), encoded by HMPREF9456_RS02345 or HMPREF9456_RS05895.
- Dodecanoyl-CoA (n-C12:0CoA) + H2O → CoA + Dodecanoate (n-C12:0) + H+ in the cytosol. Fatty-acid-CoA thioesterase (dodecanoate) (EC 3.1.2.2), no gene assigned.
- ATP [cytosol] + CoA [cytosol] + H+ [periplasm] + Tetradecanoate (n-C14:0) [periplasm] → AMP [cytosol] + H+ [cytosol] + Diphosphate [cytosol] + Tetradecanoyl-CoA (n-C14:0CoA) [cytosol]. Fatty-acid-CoA ligase (tetradecanoate transport via vectoral Co-A coupling), encoded by HMPREF9456_RS02345 or HMPREF9456_RS05895.
- H2O + Tetradecanoyl-CoA (n-C14:0CoA) → CoA + H+ + Tetradecanoate (n-C14:0) in the cytosol. Fatty-acid-CoA thioesterase (tetradecanoate) (EC 3.1.2.2), no gene assigned.
- ATP [cytosol] + CoA [cytosol] + H+ [periplasm] + Tetradecenoate (n-C14:1) [periplasm] → AMP [cytosol] + H+ [cytosol] + Diphosphate [cytosol] + Tetradecenoyl-CoA (n-C14:1CoA) [cytosol]. Fatty-acid-CoA ligase (tetradecenoate transport via vectoral Co-A coupling), encoded by HMPREF9456_RS02345 or HMPREF9456_RS05895.
- H2O + Tetradecenoyl-CoA (n-C14:1CoA) → CoA + H+ + Tetradecenoate (n-C14:1) in the cytosol. Fatty-acid-CoA thioesterase (tetradecenoate), no gene assigned.
- ATP [cytosol] + CoA [cytosol] + H+ [periplasm] + Hexadecanoate (n-C16:0) [periplasm] → AMP [cytosol] + H+ [cytosol] + Palmitoyl-CoA (n-C16:0CoA) [cytosol] + Diphosphate [cytosol]. Fatty-acid-CoA ligase (hexadecanoate transport via vectoral Co-A coupling), encoded by HMPREF9456_RS02345 or HMPREF9456_RS05895.
- H2O + Palmitoyl-CoA (n-C16:0CoA) → CoA + H+ + Hexadecanoate (n-C16:0) in the cytosol. Fatty-acid-CoA thioesterase (hexadecanoate) (EC 3.1.2.22), no gene assigned.
- ATP [cytosol] + CoA [cytosol] + H+ [periplasm] + Hexadecenoate (n-C16:1) [periplasm] → AMP [cytosol] + H+ [cytosol] + Hexadecenoyl-CoA (n-C16:1CoA) [cytosol] + Diphosphate [cytosol]. Fatty-acid-CoA ligase (hexadecenoate transport via vectoral Co-A coupling), encoded by HMPREF9456_RS02345 or HMPREF9456_RS05895.
- H2O + Hexadecenoyl-CoA (n-C16:1CoA) → CoA + H+ + Hexadecenoate (n-C16:1) in the cytosol. Fatty-acid-CoA thioesterase (hexadecenoate), no gene assigned.
- ATP [cytosol] + CoA [cytosol] + H+ [periplasm] + Octadecanoate (n-C18:0) [periplasm] → AMP [cytosol] + H+ [cytosol] + Diphosphate [cytosol] + Stearoyl-CoA (n-C18:0CoA) [cytosol]. Fatty-acid-CoA ligase (octadecanoate transport via vectoral Co-A coupling), encoded by HMPREF9456_RS02345 or HMPREF9456_RS05895.
- H2O + Stearoyl-CoA (n-C18:0CoA) → CoA + H+ + Octadecanoate (n-C18:0) in the cytosol. Fatty-acid-CoA thioesterase (octadecanoate) (EC 3.1.2.2), no gene assigned.
- ATP [cytosol] + CoA [cytosol] + H+ [periplasm] + Octadecenoate (n-C18:1) [periplasm] → AMP [cytosol] + H+ [cytosol] + Octadecenoyl-CoA (n-C18:1CoA) [cytosol] + Diphosphate [cytosol]. Fatty-acid-CoA ligase (octadecenoate transport via vectoral Co-A coupling), encoded by HMPREF9456_RS02345 or HMPREF9456_RS05895.
- H2O + Octadecenoyl-CoA (n-C18:1CoA) → CoA + H+ + Octadecenoate (n-C18:1) in the cytosol. Fatty-acid-CoA thioesterase (octadecenoate), no gene assigned.
- ATP [cytosol] + CoA [cytosol] + H+ [periplasm] + Hexanoate (n-C6:0) [periplasm] → AMP [cytosol] + H+ [cytosol] + Hexanoyl-CoA (n-C6:0CoA) [cytosol] + Diphosphate [cytosol]. Fatty-acid-CoA ligase (hexanoate transport via vectoral Co-A coupling), encoded by HMPREF9456_RS02345 or HMPREF9456_RS05895.
- H2O + Hexanoyl-CoA (n-C6:0CoA) → CoA + H+ + Hexanoate (n-C6:0) in the cytosol. Fatty-acid-CoA thioesterase (hexanoate), no gene assigned.
- ATP [cytosol] + CoA [cytosol] + H+ [periplasm] + Octanoate (n-C8:0) [periplasm] → AMP [cytosol] + H+ [cytosol] + Octanoyl-CoA (n-C8:0CoA) [cytosol] + Diphosphate [cytosol]. Fatty-acid-CoA ligase (octanoate transport via vectoral Co-A coupling), encoded by HMPREF9456_RS02345 or HMPREF9456_RS05895.
- H2O + Octanoyl-CoA (n-C8:0CoA) → CoA + H+ + Octanoate (n-C8:0) in the cytosol. Fatty-acid-CoA thioesterase (octanoate), no gene assigned.
- DTTP + D-Glucose 1-phosphate + H+ → DTDPglucose + Diphosphate in the cytosol. Glucose-1-phosphate thymidylyltransferase (EC 2.7.7.24), encoded by rfbA or HMPREF9456_RS10570 or rfbA.
- DTDPglucose → DTDP-4-dehydro-6-deoxy-D-glucose + H2O in the cytosol. DTDPglucose 4,6-dehydratase (EC 4.2.1.46), encoded by rfbB or HMPREF9456_RS10415 or HMPREF9456_RS10585 or rfbB.
- DTDP-4-dehydro-6-deoxy-D-glucose → DTDP-4-dehydro-6-deoxy-L-mannose in the cytosol. DTDP-4-dehydrorhamnose 3,5-epimerase (EC 5.1.3.13), encoded by rfbC or rfbC.
- DTDP-4-dehydro-6-deoxy-L-mannose + H+ + NADPH → DTDP-L-rhamnose + NADP+ in the cytosol. DTDP-4-dehydrorhamnose reductase (EC 1.1.1.133), encoded by rfbD.
- D-Fructose 6-phosphate + L-Glutamine → D-Glucosamine 6-phosphate + L-Glutamate in the cytosol. Glutamine-fructose-6-phosphate transaminase (EC 2.6.1.16), encoded by glmS.
- D-Glutamate ⇌ L-Glutamate in the cytosol. Glutamate racemase (EC 5.1.1.3), encoded by murI.
- H2O + 1D-myo-Inositol 1-phosphate → Myo-Inositol + Phosphate in the cytosol. Myo-inositol 1-phosphatase (EC 3.1.3.25), encoded by HMPREF9456_RS06845.
- N-Acetyl-D-glucosamine 1-phosphate + H+ + UTP → Diphosphate + UDP-N-acetyl-D-glucosamine in the cytosol. UDP-N-acetylglucosamine diphosphorylase (EC 2.7.7.23), no gene assigned.
- UDP-N-acetyl-D-glucosamine + Undecaprenyl phosphate → UMP + Undecaprenyl diphospho N-acetyl-glucosamine in the cytosol. UDP-N-acetylglucosamine:undecaprenylphosphate N-acetylglucosamine -1-phosphate transferase, encoded by HMPREF9456_RS04240 or HMPREF9456_RS10425 or HMPREF9456_RS13210.
- Phosphoenolpyruvate + UDP-N-acetyl-D-glucosamine → Phosphate + UDP-N-acetyl-3-O-(1-carboxyvinyl)-D-glucosamine in the cytosol. UDP-N-acetylglucosamine 1-carboxyvinyltransferase (EC 2.5.1.7), encoded by murA.
- H+ + NADPH + UDP-N-acetyl-3-O-(1-carboxyvinyl)-D-glucosamine → NADP+ + UDP-N-acetylmuramate in the cytosol. UDP-N-acetylenolpyruvoylglucosamine reductase (EC 1.3.1.98), encoded by murB.
- L-Alanine + ATP + UDP-N-acetylmuramate → ADP + H+ + Phosphate + UDP-N-acetylmuramoyl-L-alanine in the cytosol. UDP-N-acetylmuramoyl-L-alanine synthetase (EC 6.3.2.8), encoded by murC.
- ATP + D-Glutamate + UDP-N-acetylmuramoyl-L-alanine → ADP + H+ + Phosphate + UDP-N-acetylmuramoyl-L-alanyl-D-glutamate in the cytosol. UDP-N-acetylmuramoyl-L-alanyl-D-glutamate synthetase (EC 6.3.2.9), encoded by WP_006841457.1.
- Meso-2,6-Diaminoheptanedioate + ATP + UDP-N-acetylmuramoyl-L-alanyl-D-glutamate → ADP + H+ + Phosphate + UDP-N-acetylmuramoyl-L-alanyl-D-gamma-glutamyl-meso-2,6-diaminopimelate in the cytosol. UDP-N-acetylmuramoyl-L-alanyl-D-glutamyl-meso-2,6-diaminopimelate synthetase (EC 6.3.2.13), encoded by HMPREF9456_RS00410.
- H2O + Undecaprenyl diphosphate → H+ + Phosphate + Undecaprenyl phosphate in the cytosol. Undecaprenyl-diphosphatase, encoded by HMPREF9456_RS02385.
- Undecaprenyl phosphate + Uridine 5''-diphospho-{beta}-4-deoxy-4-amino-L-arabinose → Undecaprenyl phosphate-4-amino-4-deoxy-L-arabinose + UDP in the cytosol. Undecaprenyl phosphate 4-amino-4-deoxy L-arabinose synthase, encoded by HMPREF9456_RS09730.
- H2O + Undecaprenyl diphosphate → H+ + Phosphate + Undecaprenyl phosphate in the extracellular space. Undecaprenyl-diphosphatase (periplasm), encoded by HMPREF9456_RS02385.
- H2O + Undecaprenyl diphosphate → H+ + Phosphate + Undecaprenyl phosphate in the periplasm. Undecaprenyl-diphosphatase (periplasm), encoded by HMPREF9456_RS02385.
- UDPgalactose → UDP-D-galacto-1,4-furanose in the cytosol. UDPgalactopyranose mutase (EC 5.4.99.9), encoded by HMPREF9456_RS00315.
- H2O + 2 NAD+ + UDPglucose → 3 H+ + 2 NADH + UDP-D-glucuronate in the cytosol. UDPglucose 6-dehydrogenase (EC 1.1.1.22), encoded by HMPREF9456_RS04380.
- GDP-D-mannose + H2O → GMP + 2 H+ + D-Mannose 1-phosphate in the cytosol. GDP-mannose phyrophosphatase (EC 3.6.1.21), no gene assigned.
- GDP + H+ + D-Mannose 1-phosphate → GDP-D-mannose + Phosphate in the cytosol. Mannose-1-phosphate guanylyltransferase (GDP) (EC 2.7.7.22), encoded by HMPREF9456_RS02505 or HMPREF9456_RS09030.

Subsystem: Cell Envelope Biosynthesis